Cardiolipin Biosynthesis CL(10:0/15:0/22:1(9Z)/23:1(9Z)) (PW004891)

Organism: Saccharomyces cerevisiae S288C
Source: YMDB

Proteins:
Probable 1-acyl-sn-glycerol-3-phosphate acyltransferase (SLC1, YDL052C, P33333); Glycerol-3-phosphate O-acyltransferase 1 (GPT1, YBL011W, P32784); Glycerol-3-phosphate O-acyltransferase 2 (GPT2, YKR067W, P36148); Lysophospholipid acyltransferase (ALE1, YOR175C, Q08548); CDP-diacylglycerol--glycerol-3-phosphate 3-phosphatidyltransferase (PGS1, YCL004W, P25578); Phosphatidate cytidylyltransferase (CDS1, YBR029C, P38221); Cardiolipin synthase (CRD1, YDL142C, Q07560); Lipase 5 (TGL5, YOR081C, Q12043); Lipase 4 (TGL4, YKR089C, P36165); Phosphatidylglycerophosphatase GEP4, mitochondrial (GEP4, YHR100C, P38812); Taz1p (N1NWI7); Cld1p (N1P9W4); Mitochondrial distribution and morphology protein 35 (MDM35, YKL053C-A, O60200); Mitochondrial distribution and morphology protein 10 (MDM10, YAL010C, P18409); Maintenance of mitochondrial morphology protein 1 (MMM1, YLL006W, P41800); Mitochondrial distribution and morphology protein 34 (MDM34, YGL219C, P53083); Phosphatidate cytidylyltransferase, mitochondrial (TAM41, YGR046W, P53230); Protein UPS1, mitochondrial (UPS1, YLR193C, Q05776); Lysophosphatidic acid:oleoyl-CoA acyltransferase 1 (LOA1, YPR139C, Q06508); Mitochondrial distribution and morphology protein 12 (MDM12, YOL009C, Q92328)

Metabolites:
Coenzyme A; Glycerol 3-phosphate; Pyrophosphate; LPA(16:0/0:0); Cytidine triphosphate; Palmityl-CoA; Dihydroxyacetone phosphate; Cytidine monophosphate; NADPH; NADP; hexadec-2-enoyl-CoA; palmitoyl-CoA; hydron; water; phosphate; PA(16:0/16:1(9Z)); CL(10:0/15:0/22:1(9Z)/23:1(9Z)); 1-MLCL(0:0/16:0/16:0/16:0); 2-MLCL(16:0/16:0/16:0/0:0); CDP-DG(10:0/15:0); CDP-DG(22:1(9Z)/23:1(9Z)); PA(10:0/15:0); PGP(16:0/16:0); PG(16:0/16:0); Glycerone phosphate

Reactions of these enzymes among the pathway's metabolites:
1. PA(10:0/15:0) + Hydrogen Ion + Cytidine triphosphate => Pyrophosphate + CDP-DG(10:0/15:0); enzyme: Phosphatidate cytidylyltransferase (CDS1), Phosphatidate cytidylyltransferase, mitochondrial (TAM41)
2. CDP-DG(10:0/15:0) + Glycerol 3-phosphate => PGP(16:0/16:0) + Hydrogen Ion + Cytidine monophosphate; enzyme: CDP-diacylglycerol--glycerol-3-phosphate 3-phosphatidyltransferase (PGS1)
3. PGP(16:0/16:0) + water => phosphate + PG(16:0/16:0); enzyme: Phosphatidylglycerophosphatase GEP4, mitochondrial (GEP4)
4. PG(16:0/16:0) + CDP-DG(22:1(9Z)/23:1(9Z)) => Cytidine monophosphate + Hydrogen Ion + CL(10:0/15:0/22:1(9Z)/23:1(9Z)); enzyme: Cardiolipin synthase (CRD1)
5. CL(10:0/15:0/22:1(9Z)/23:1(9Z)) => 1-MLCL(0:0/16:0/16:0/16:0); enzyme: Cld1p (N1P9W4)
6. 2-MLCL(16:0/16:0/16:0/0:0) => CL(10:0/15:0/22:1(9Z)/23:1(9Z)); enzyme: Taz1p (N1NWI7)